KBase model GCF_000146505.1: D-Glutamine and D-glutamate metabolism
Organism: Fibrobacter succinogenes subsp. succinogenes S85
3 reactions and 4 genes.
The model file names no subsystems; reactions are grouped by the subsystem or pathway that their identifiers have in BiGG, VMH, KEGG or MetaCyc, so a group may be only a fragment of its pathway.

1. UDP-N-acetylmuramate:L-alanine ligase (ADP-forming), EC 6.3.2.8
   ATP + L-Alanine + UDP-MurNAc -> ADP + Phosphate + H+ + UDP-N-acetylmuramoyl-L-alanine  (cytosol)
   Genes: FSU_RS04690 and FSU_RS01850

2. UDP-N-acetylmuramoyl-L-alanine:D-glutamate ligase(ADP-forming), EC 6.3.2.9
   ATP + D-Glutamate + UDP-N-acetylmuramoyl-L-alanine -> ADP + Phosphate + H+ + UDP-N-acetylmuramoyl-L-alanyl-D-glutamate  (cytosol)
   Genes: FSU_RS13870

3. glutamate racemase, EC 5.1.1.3
   L-Glutamate <-> D-Glutamate  (cytosol)
   Genes: FSU_RS05370